One subsystem of AAA027M14 (celawson87/reverseEcology), a genome-scale metabolic model of an organism or community that the file does not name: 7 reactions and 5 genes.
The model file names no subsystems; reactions are grouped by the subsystem or pathway that their identifiers have in BiGG, VMH, KEGG or MetaCyc, so a group may be only a fragment of its pathway.

- ATP + PAN <=> ADP + 4-phosphopantothenate in the cytosol. ATP:pantothenate 4'-phosphotransferase (EC 2.7.1.33), encoded by AAA027M14_CDS_100.
- CTP + L-Cysteine + 4-phosphopantothenate => PPi + CMP + (R)-4'-Phosphopantothenoyl-L-cysteine in the cytosol. phosphopantothenate-cysteine ligase (EC 6.3.2.5), encoded by AAA027M14_CDS_611.
- H+ + (R)-4'-Phosphopantothenoyl-L-cysteine => CO2 + Phosphopantetheine in the cytosol. N-[(R)-4'-Phosphopantothenoyl]-L-cysteine carboxy-lyase (EC 4.1.1.36), encoded by AAA027M14_CDS_611 and AAA027M14_CDS_611.
- ATP + L-Cysteine + 4-phosphopantothenate => PPi + AMP + (R)-4'-Phosphopantothenoyl-L-cysteine in the cytosol. 4 Phosphopantothenate L cysteine ligase (EC 6.3.2.5, 6.3.2.51), encoded by AAA027M14_CDS_611.
- NADPH + H+ + ALCTT <=> NADP + 2,3-Dihydroxy-isovalerate in the cytosol. 2,3-Dihydroxy-3-methylbutanoate:NADP+ oxidoreductase (isomerizing) (EC 1.1.1.86), encoded by AAA027M14_CDS_660.
- 2,3-Dihydroxy-isovalerate => H2O + 3-Methyl-2-oxobutanoate in the cytosol. 2,3-Dihydroxy-3-methylbutanoate hydro-lyase (EC 4.2.1.9), encoded by AAA027M14_CDS_663 or AAA027M14_CDS_157.
- NADP + Pantoate <=> NADPH + H+ + 2-Dehydropantoate in the cytosol. Pantoate NADP 2 oxidoreductase (EC 1.1.1.169), encoded by AAA027M14_CDS_660.

Genes: AAA027M14_CDS_611, AAA027M14_CDS_663, AAA027M14_CDS_157, AAA027M14_CDS_100, AAA027M14_CDS_660

Subsystem: Pantothenate and CoA biosynthesis